SRR9219929.asm1 (Gibbons-Lab/2021_microbiome_course_data): Methylglyoxal Metabolism
Organism: an organism or community that the file does not name
6 reactions and 8 genes.
The model file names no subsystems; reactions are grouped by the subsystem or pathway that their identifiers have in BiGG, VMH, KEGG or MetaCyc, so a group may be only a fragment of its pathway.

reaction | equation | compartment | EC | gene rule | PMID
Aminoacetone:oxygen oxidoreductase(deaminating)(flavin-containing) | Aminoacetone + H2O + O2 → Hydrogen peroxide + Methylglyoxal + Ammonium | cytosol | 1.4.3.21, 1.4.3.4, 1.4.3.6 | - | -
Aldose reductase (methylglyoxal) | H+ + Methylglyoxal + Nicotinamide adenine dinucleotide phosphate - reduced → Acetol cytosol + Nicotinamide adenine dinucleotide phosphate | cytosol | 1.1.1.- | k141_102_69 or k141_118_56 or k141_249_8 or k141_271_55 or k141_47_39 | -
D-Lactaldehyde:NAD+ 1-oxidoreductase | H+ + Methylglyoxal + Nicotinamide adenine dinucleotide - reduced → D-Lactaldehyde + Nicotinamide adenine dinucleotide | cytosol | 1.1.1.78, 1.1.1.79 | k141_102_69 or k141_118_56 | -
Lacaldehyde reductase (R-propane-1,2-diol forming) | H+ + D-Lactaldehyde + Nicotinamide adenine dinucleotide - reduced ⇌ (R)-Propane-1,2-diol + Nicotinamide adenine dinucleotide | cytosol | 1.1.1.77 | k141_118_56 or k141_300_18 | -
Lactoylglutathione lyase | Reduced glutathione + Methylglyoxal → (R)-S-Lactoylglutathione | cytosol | 4.4.1.5 | k141_349_3 | -
Methylglyoxal synthase | Dihydroxyacetone phosphate → Methylglyoxal + Phosphate | cytosol | 4.2.3.3 | k141_141_4 (can also be spontaneous) | -

Genes: k141_102_69, k141_118_56, k141_249_8, k141_271_55, k141_47_39, k141_300_18, k141_349_3, k141_141_4